One subsystem of lane122s000606_bin.2.s (franciscozorrilla/soil_auxo), a genome-scale metabolic model of an organism or community that the file does not name: 3 reactions and 2 genes.
The model file names no subsystems; reactions are grouped by the subsystem or pathway that their identifiers have in BiGG, VMH, KEGG or MetaCyc, so a group may be only a fragment of its pathway.

1. Choline dehydrogenase, EC 1.1.1.1
   Choline + Nicotinamide adenine dinucleotide -> Betaine aldehyde + H+ + Nicotinamide adenine dinucleotide - reduced  (cytosol)
   Genes: NODE_20_length_11451_cov_1_876033_2

2. D amino acid oxidase, EC 1.4.3.19, 1.4.3.3
   D-Alanine + H2O + O2 -> Hydrogen peroxide + Ammonium + Pyruvate  (cytosol)
   Genes: NODE_1113_length_1367_cov_1_203876_1

3. G glutamyltransferase, EC 2.3.2.2
   L-Alanine + Reduced glutathione -> Cys Gly + 5 L Glutamyl L alanine  (cytosol)

Genes: NODE_20_length_11451_cov_1_876033_2, NODE_1113_length_1367_cov_1_203876_1

Subsystem: Other Amino Acid Metabolism